One subsystem of AGORA2 Bifidobacterium animalis subsp animalis ATCC 25527, a genome-scale metabolic model of Bifidobacterium animalis subsp animalis ATCC 25527, version 2.01: 134 reactions and 35 genes.

1. myristoyl-1-acylglycerol-3-phosphate O-acyltransferase, EC 2.3.1.51
   1-tetradecanoyl-sn-glycerol 3-phosphate + Tetradecanoyl-CoA (n-C14:0CoA) => CoA + 1,2-ditetradecanoyl-sn-glycerol 3-phosphate  (cytosol)
   Genes: BANAN_RS01275 or WP_014697180.1 or WP_014697928.1 or BANAN_RS05495

2. CDP-diacylglycerol synthetase (n-C14:0), EC 2.7.7.41
   CTP + H+ + 1,2-ditetradecanoyl-sn-glycerol 3-phosphate => CDP-1,2-ditetradecanoylglycerol + Diphosphate  (cytosol)
   Genes: BANAN_RS03870

3. Phosphatidylglycerol synthase (n-C14:0), EC 2.7.8.5
   CDP-1,2-ditetradecanoylglycerol + Glycerol 3-phosphate => CMP + H+ + Phosphatidylglycerophosphate (ditetradecanoyl, n-C14:0)  (cytosol)
   Genes: BANAN_RS04115 or WP_041777028.1 or BANAN_RS05545 or BANAN_RS03960 or WP_014697667.1

4. palmitoyl-1-acylglycerol-3-phosphate O-acyltransferase, EC 2.3.1.51
   1-hexadecanoyl-sn-glycerol 3-phosphate + Palmitoyl-CoA (n-C16:0CoA) => CoA + 1,2-dihexadecanoyl-sn-glycerol 3-phosphate  (cytosol)
   Genes: BANAN_RS05495 or BANAN_RS01275 or WP_014697180.1 or WP_014697928.1

5. CDP-diacylglycerol synthetase (n-C16:0), EC 2.7.7.41
   CTP + H+ + 1,2-dihexadecanoyl-sn-glycerol 3-phosphate => CDP-1,2-dihexadecanoylglycerol + Diphosphate  (cytosol)
   Genes: BANAN_RS03870

6. Phosphatidylglycerol synthase (n-C16:0), EC 2.7.8.5
   CDP-1,2-dihexadecanoylglycerol + Glycerol 3-phosphate => CMP + H+ + Phosphatidylglycerophosphate (dihexadecanoyl, n-C16:0)  (cytosol)
   Genes: WP_014697667.1 or BANAN_RS05545 or WP_041777028.1 or BANAN_RS03960 or BANAN_RS04115

7. stearoyl-1-acylglycerol-3-phosphate O-acyltransferase, EC 2.3.1.51
   1-octadecanoyl-sn-glycerol 3-phosphate + Stearoyl-CoA (n-C18:0CoA) => CoA + 1,2-dioctadecanoyl-sn-glycerol 3-phosphate  (cytosol)
   Genes: WP_014697928.1 or WP_014697180.1 or BANAN_RS01275 or BANAN_RS05495

8. CDP-diacylglycerol synthetase (n-C18:0), EC 2.7.7.41
   CTP + H+ + 1,2-dioctadecanoyl-sn-glycerol 3-phosphate => CDP-1,2-dioctadecanoylglycerol + Diphosphate  (cytosol)
   Genes: BANAN_RS03870

9. Phosphatidylglycerol synthase (n-C18:0), EC 2.7.8.5
   CDP-1,2-dioctadecanoylglycerol + Glycerol 3-phosphate => CMP + H+ + Phosphatidylglycerophosphate (dioctadecanoyl, n-C18:0)  (cytosol)
   Genes: BANAN_RS04115 or BANAN_RS05545 or WP_041777028.1 or BANAN_RS03960 or WP_014697667.1

10. phosphatidylglycerol phosphate phosphatase (n-C18:0), EC 3.1.3.27
   H2O + Phosphatidylglycerophosphate (dioctadecanoyl, n-C18:0) => Phosphatidylglycerol (dioctadecanoyl, n-C18:0) + phosphate  (cytosol)

11. stearoyl-cardiolipin synthase, EC 2.7.8.-
   2 Phosphatidylglycerol (dioctadecanoyl, n-C18:0) <=> cardiolipin (tetraoctadecanoyl, n-C18:0) + Glycerol  (cytosol)

12. anteisoheptadecanoyl-cardiolipin synthase, EC 2.7.8.-
   2 Phosphatidylglycerol (14-methyl-hexadecanoyl, anteiso-C17) <=> cardiolipin (14-methyl-hexadecanoyl, anteiso-C17) + Glycerol  (cytosol)

13. isoheptadecanoyl-cardiolipin synthase, EC 2.7.8.-
   2 Phosphatidylglycerol (15-methyl-hexadecanoyl, iso-C17) <=> cardiolipin (15-methyl-hexadecanoyl, iso-C17) + Glycerol  (cytosol)

14. Glycerol dehydrogenase, EC 1.1.1.6
   Glycerol + NAD+ => glycerone + H+ + NADH  (cytosol)
   Genes: BANAN_RS02975 or BANAN_RS02975

15. Phosphatidylserine syntase (n-C18:0), EC 2.7.8.8
   CDP-1,2-dioctadecanoylglycerol + L-serine => CMP + H+ + phosphatidylserine (dioctadecanoyl, n-C18:0)  (cytosol)

16. Phosphatidylserine decarboxylase (n-C18:0), EC 4.1.1.65
   H+ + phosphatidylserine (dioctadecanoyl, n-C18:0) => CO2 + phosphatidylethanolamine (dioctadecanoyl, n-C18:0)  (cytosol)

17. anteisopentadecanoyl-1-acylglycerol-3-phosphate O-acyltransferase, EC 2.3.1.51
   1-anteisopentadecanoyl-sn-glycerol 3-phosphate (12-methyl-tetradecanoyl, anteiso-C15) + fa4coa,Anteiso-C15:0 CoA Anteisopentadecanoyl-CoA => CoA + H+ + 1,2-dianteisopentadecanoyl-sn-glycerol 3-phosphate (12-methyl-tetradecanoyl, anteiso-C15)  (cytosol)
   Genes: BANAN_RS01275 or WP_014697180.1 or WP_014697928.1 or BANAN_RS05495

18. anteisopentadecanoyl-phosphatidate cytidylyltransferase, EC 2.7.7.41
   CTP + H+ + 1,2-dianteisopentadecanoyl-sn-glycerol 3-phosphate (12-methyl-tetradecanoyl, anteiso-C15) => CDP-1,2-dianteisopentadecanoylglycerol (12-methyl-tetradecanoyl, anteiso-C15) + Diphosphate  (cytosol)
   Genes: BANAN_RS03870

19. anteisopentadecanoyl-CDPdiacylglycerolsn-glycerol-3-phosphate 3-phosphatidyltransferase, EC 2.7.8.5
   CDP-1,2-dianteisopentadecanoylglycerol (12-methyl-tetradecanoyl, anteiso-C15) + Glycerol 3-phosphate => CMP + H+ + Phosphatidylglycerophosphate (12-methyl-tetradecanoyl, anteiso-C15)  (cytosol)
   Genes: BANAN_RS04115 or WP_041777028.1 or BANAN_RS03960 or BANAN_RS05545 or WP_014697667.1

20. isotetradecanoyl-1-acylglycerol-3-phosphate O-acyltransferase, EC 2.3.1.51
   1-isotetradecanoyl-sn-glycerol 3-phosphate (12-methyl-tridecanoyl, iso-C14) + fa1coa,Iso-C14:0 CoA Isotetradecanoyl-CoA => CoA + H+ + 1,2-diisotetradecanoyl-sn-glycerol 3-phosphate (12-methyl-tridecanoyl, iso-C14)  (cytosol)
   Genes: BANAN_RS01275 or WP_014697180.1 or WP_014697928.1 or BANAN_RS05495

21. isotetradecanoyl-phosphatidate cytidylyltransferase, EC 2.7.7.41
   CTP + H+ + 1,2-diisotetradecanoyl-sn-glycerol 3-phosphate (12-methyl-tridecanoyl, iso-C14) => CDP-1,2-diisotetradecanoylglycerol (12-methyl-tridecanoyl, iso-C14) + Diphosphate  (cytosol)
   Genes: BANAN_RS03870

22. isotetradecanoyl-CDPdiacylglycerolsn-glycerol-3-phosphate 3-phosphatidyltransferase, EC 2.7.8.5
   CDP-1,2-diisotetradecanoylglycerol (12-methyl-tridecanoyl, iso-C14) + Glycerol 3-phosphate => CMP + H+ + Phosphatidylglycerophosphate (12-methyltridecanoyl, iso-C14)  (cytosol)
   Genes: WP_014697667.1 or WP_041777028.1 or BANAN_RS05545 or BANAN_RS03960 or BANAN_RS04115

23. isopentadecanoyl-1-acylglycerol-3-phosphate O-acyltransferase, EC 2.3.1.51
   1-isopentadecanoyl-sn-glycerol 3-phosphate (13-methyl-tetradecanoyl, iso-C15) + fa3coa,Iso-C15:0 CoA Isopentadecanoyl-CoA => CoA + H+ + 1,2-diisopentadecanoyl-sn-glycerol 3-phosphate (13-methyl-tetradecanoyl, iso-C15)  (cytosol)
   Genes: BANAN_RS05495 or WP_014697180.1 or BANAN_RS01275 or WP_014697928.1

24. isopentadecanoyl-phosphatidate cytidylyltransferase, EC 2.7.7.41
   CTP + H+ + 1,2-diisopentadecanoyl-sn-glycerol 3-phosphate (13-methyl-tetradecanoyl, iso-C15) => CDP-1,2-diisopentadecanoylglycerol (13-methyl-tetradecanoyl, iso-C15) + Diphosphate  (cytosol)
   Genes: BANAN_RS03870

25. isopentadecanoyl-CDPdiacylglycerolsn-glycerol-3-phosphate 3-phosphatidyltransferase, EC 2.7.8.5
   CDP-1,2-diisopentadecanoylglycerol (13-methyl-tetradecanoyl, iso-C15) + Glycerol 3-phosphate => CMP + H+ + Phosphatidylglycerophosphate (13-methyltetradecanoyl, iso-C15)  (cytosol)
   Genes: BANAN_RS04115 or WP_041777028.1 or BANAN_RS03960 or BANAN_RS05545 or WP_014697667.1

26. isohexadecanoyl-1-acylglycerol-3-phosphate O-acyltransferase, EC 2.3.1.51
   1-isohexadecanoyl-sn-glycerol 3-phosphate (14-methyl-pentadecanoyl, iso-C16) + fa6coa,Iso-C16:0 CoA Isohexadecanoyl-CoA => CoA + H+ + 1,2-diisohexadecanoyl-sn-glycerol 3-phosphate (14-methyl-pentadecanoyl, iso-C16)  (cytosol)
   Genes: BANAN_RS05495 or BANAN_RS01275 or WP_014697180.1 or WP_014697928.1

27. isohexadecanoyl-phosphatidate cytidylyltransferase, EC 2.7.7.41
   CTP + H+ + 1,2-diisohexadecanoyl-sn-glycerol 3-phosphate (14-methyl-pentadecanoyl, iso-C16) => CDP-1,2-diisohexadecanoylglycerol (14-methyl-pentadecanoyl, iso-C16) + Diphosphate  (cytosol)
   Genes: BANAN_RS03870

28. isohexadecanoyl-CDPdiacylglycerolsn-glycerol-3-phosphate 3-phosphatidyltransferase, EC 2.7.8.5
   CDP-1,2-diisohexadecanoylglycerol (14-methyl-pentadecanoyl, iso-C16) + Glycerol 3-phosphate => CMP + H+ + Phosphatidylglycerophosphate (14-methylpentadecanoyl, iso-C16)  (cytosol)
   Genes: WP_014697667.1 or BANAN_RS05545 or WP_041777028.1 or BANAN_RS03960 or BANAN_RS04115

29. 1-tetradecanoyl-sn-glycerol 3-phosphate O-acyltransferase (n-C12:0), EC 2.3.1.51
   1-acyl-sn-glycerol 3-phosphate(2-) + Dodecanoyl-ACP (n-C12:0ACP) => acyl carrier protein + 1,2-didodecanoyl-sn-glycerol 3-phosphate  (cytosol)
   Genes: BANAN_RS05495 or BANAN_RS01275 or WP_014697180.1 or WP_014697928.1

30. CDP-diacylglycerol synthetase (n-C12:0), EC 2.7.7.41
   CTP + H+ + 1,2-didodecanoyl-sn-glycerol 3-phosphate => CDP-1,2-didodecanoylglycerol + Diphosphate  (cytosol)
   Genes: BANAN_RS03870

31. Phosphatidylglycerol synthase (n-C12:0), EC 2.7.8.5
   CDP-1,2-didodecanoylglycerol + Glycerol 3-phosphate => CMP + H+ + Phosphatidylglycerophosphate (didodecanoyl, n-C12:0)  (cytosol)
   Genes: WP_014697667.1 or WP_041777028.1 or BANAN_RS03960 or BANAN_RS05545 or BANAN_RS04115

32. 1-tetradecanoyl-sn-glycerol 3-phosphate O-acyltransferase (n-C14:0), EC 2.3.1.51
   1-tetradecanoyl-sn-glycerol 3-phosphate + Myristoyl-ACP (n-C14:0ACP) => acyl carrier protein + 1,2-ditetradecanoyl-sn-glycerol 3-phosphate  (cytosol)
   Genes: WP_014697928.1 or WP_014697180.1 or BANAN_RS01275 or BANAN_RS05495

33. 1-tetradec-7-enoyl-sn-glycerol 3-phosphate O-acyltransferase (n-C14:1), EC 2.3.1.51
   1-tetradec-7-enoyl-sn-glycerol 3-phosphate + cis-tetradec-7-enoyl-[acyl-carrier protein] (n-C14:1) => acyl carrier protein + 1,2-ditetradec-7-enoyl-sn-glycerol 3-phosphate  (cytosol)
   Genes: BANAN_RS05495 or WP_014697928.1 or BANAN_RS01275 or WP_014697180.1

34. CDP-diacylglycerol synthetase (n-C14:1), EC 2.7.7.41
   CTP + H+ + 1,2-ditetradec-7-enoyl-sn-glycerol 3-phosphate => CDP-1,2-ditetradec-7-enoylglycerol + Diphosphate  (cytosol)
   Genes: BANAN_RS03870

35. Phosphatidylglycerol synthase (n-C14:1), EC 2.7.8.5
   CDP-1,2-ditetradec-7-enoylglycerol + Glycerol 3-phosphate => CMP + H+ + Phosphatidylglycerophosphate (ditetradec-7-enoyl, n-C14:1)  (cytosol)
   Genes: WP_014697667.1 or BANAN_RS03960 or WP_041777028.1 or BANAN_RS05545 or BANAN_RS04115

36. 1-hexadecanoyl-sn-glycerol 3-phosphate O-acyltransferase (n-C16:0), EC 2.3.1.51
   1-hexadecanoyl-sn-glycerol 3-phosphate + Palmitoyl-ACP (n-C16:0ACP) => acyl carrier protein + 1,2-dihexadecanoyl-sn-glycerol 3-phosphate  (cytosol)
   Genes: WP_014697928.1 or WP_014697180.1 or BANAN_RS01275 or BANAN_RS05495

37. 1-hexadec-7-enoyl-sn-glycerol 3-phosphate O-acyltransferase (n-C16:1), EC 2.3.1.51
   1-hexadec-9-enoyl-sn-glycerol 3-phosphate + cis-hexadec-9-enoyl-[acyl-carrier protein] (n-C16:1) => acyl carrier protein + 1,2-dihexadec-9-enoyl-sn-glycerol 3-phosphate  (cytosol)
   Genes: BANAN_RS05495 or WP_014697928.1 or BANAN_RS01275 or WP_014697180.1

38. CDP-diacylglycerol synthetase (n-C16:1), EC 2.7.7.41
   CTP + H+ + 1,2-dihexadec-9-enoyl-sn-glycerol 3-phosphate => CDP-1,2-dihexadec-9-enoylglycerol + Diphosphate  (cytosol)
   Genes: BANAN_RS03870

39. Phosphatidylglycerol synthase (n-C16:1), EC 2.7.8.5
   CDP-1,2-dihexadec-9-enoylglycerol + Glycerol 3-phosphate => CMP + H+ + Phosphatidylglycerophosphate (dihexadec-9-enoyl, n-C16:1)  (cytosol)
   Genes: WP_014697667.1 or BANAN_RS05545 or WP_041777028.1 or BANAN_RS03960 or BANAN_RS04115

40. 1-octadecanoyl-sn-glycerol 3-phosphate O-acyltransferase (n-C18:0), EC 2.3.1.51
   1-octadecanoyl-sn-glycerol 3-phosphate + Octadecanoyl-ACP (n-C18:0ACP) => acyl carrier protein + 1,2-dioctadecanoyl-sn-glycerol 3-phosphate  (cytosol)
   Genes: BANAN_RS01275 or WP_014697180.1 or WP_014697928.1 or BANAN_RS05495

41. 1-octadec-7-enoyl-sn-glycerol 3-phosphate O-acyltransferase (n-C18:1), EC 2.3.1.51
   1-octadec-11-enoyl-sn-glycerol 3-phosphate + cis-octadec-11-enoyl-[acyl-carrier protein] (n-C18:1) => acyl carrier protein + 1,2-dioctadec-11-enoyl-sn-glycerol 3-phosphate  (cytosol)
   Genes: BANAN_RS05495 or WP_014697928.1 or BANAN_RS01275 or WP_014697180.1

42. CDP-diacylglycerol synthetase (n-C18:1), EC 2.7.7.41
   CTP + H+ + 1,2-dioctadec-11-enoyl-sn-glycerol 3-phosphate => CDP-1,2-dioctadec-11-enoylglycerol + Diphosphate  (cytosol)
   Genes: BANAN_RS03870

43. Phosphatidylglycerol synthase (n-C18:1), EC 2.7.8.5
   CDP-1,2-dioctadec-11-enoylglycerol + Glycerol 3-phosphate => CMP + H+ + Phosphatidylglycerophosphate (dioctadec-11-enoyl, n-C18:1)  (cytosol)
   Genes: BANAN_RS05545 or WP_041777028.1 or BANAN_RS03960 or BANAN_RS04115 or WP_014697667.1

44. N-Acyl-L-amino-acid amidohydrolase
   N-Acyl-L-amino acid + H2O <=> R total + H+ + L-2-Amino acid  (cytosol)
   Genes: WP_048340810.1

45. diacylglycerol kinase (n-C12:0), EC 2.7.1.107
   1,2-Diacyl-sn-glycerol (didodecanoyl, n-C12:0) + ATP => ADP + H+ + 1,2-didodecanoyl-sn-glycerol 3-phosphate  (cytosol)
   Genes: WP_014697321.1 or WP_014697357.1

46. diacylglycerol kinase (n-C14:0), EC 2.7.1.107
   1,2-Diacyl-sn-glycerol (ditetradecanoyl, n-C14:0) + ATP => ADP + H+ + 1,2-ditetradecanoyl-sn-glycerol 3-phosphate  (cytosol)
   Genes: WP_014697357.1 or WP_014697321.1

47. diacylglycerol kinase (n-C14:1), EC 2.7.1.107
   1,2-Diacyl-sn-glycerol (ditetradec-7-enoyl, n-C14:1) + ATP => ADP + H+ + 1,2-ditetradec-7-enoyl-sn-glycerol 3-phosphate  (cytosol)
   Genes: WP_014697321.1 or WP_014697357.1

48. diacylglycerol kinase (n-C16:0), EC 2.7.1.107
   1,2-Diacyl-sn-glycerol (dihexadecanoyl, n-C16:0) + ATP => ADP + H+ + 1,2-dihexadecanoyl-sn-glycerol 3-phosphate  (cytosol)
   Genes: WP_014697321.1 or WP_014697357.1

49. diacylglycerol kinase (n-C16:1), EC 2.7.1.107
   1,2-Diacyl-sn-glycerol (dihexadec-9-enoyl, n-C16:1) + ATP => ADP + H+ + 1,2-dihexadec-9-enoyl-sn-glycerol 3-phosphate  (cytosol)
   Genes: WP_014697321.1 or WP_014697357.1

50. diacylglycerol kinase (n-C18:0), EC 2.7.1.107
   1,2-Diacyl-sn-glycerol (dioctadecanoyl, n-C18:0) + ATP => ADP + H+ + 1,2-dioctadecanoyl-sn-glycerol 3-phosphate  (cytosol)
   Genes: WP_014697357.1 or WP_014697321.1

51. diacylglycerol kinase (n-C18:1), EC 2.7.1.107
   1,2-Diacyl-sn-glycerol (dioctadec-11-enoyl, n-C18:1) + ATP => ADP + H+ + 1,2-dioctadec-11-enoyl-sn-glycerol 3-phosphate  (cytosol)
   Genes: WP_014697321.1 or WP_014697357.1

52. Ethanolamine-Phosphate Cytidylyltransferase, EC 2.7.7.14
   (2-Aminoethyl)phosphonate + CTP + H+ => CMP-2-aminoethylphosphonate + Diphosphate  (cytosol)
   Genes: BANAN_RS03690

53. Glycerol 1,2-cyclic phosphate 2-glycerophosphohydrolase
   Glycerol 1,2-cyclic phosphate + H2O <=> DL-Glyceryl 1-phosphate  (cytosol)
   Genes: WP_014697137.1

54. Glycerophosphodiester Phosphodiesterase (Glycerophosphocholine), EC 3.1.4.2, 3.1.4.46
   sn-Glycero-3-phosphocholine + H2O => Choline + Glycerol 3-phosphate + H+  (cytosol)
   Genes: (BANAN_RS01030 or WP_014696958.1) or WP_014697137.1

55. Choline dehydrogenase (NADP)
   Choline + NADP+ <=> betaine aldehyde + H+ + NADPH  (cytosol)
   Genes: WP_014697347.1 or BANAN_RS01995 or WP_014697971.1 or BANAN_RS00625 or BANAN_RS06445

56. anteisoheptadecanoyl-glycerol-3-phosphate O-acyltransferase, EC 2.3.1.15
   fa12coa,Anteiso-C17:0 CoA Anteisoheptadecanoyl-CoA + Glycerol 3-phosphate => 1-anteisoheptadecanoyl-sn-glycerol 3-phosphate (14-methyl-hexadecanoyl, anteiso-C17) + CoA  (cytosol)

57. anteisoheptadecanoyl-1-acylglycerol-3-phosphate O-acyltransferase, EC 2.3.1.51
   1-anteisoheptadecanoyl-sn-glycerol 3-phosphate (14-methyl-hexadecanoyl, anteiso-C17) + fa12coa,Anteiso-C17:0 CoA Anteisoheptadecanoyl-CoA => CoA + 1,2-dianteisoheptadecanoyl-sn-glycerol 3-phosphate (14-methyl-hexadecanoyl, anteiso-C17)  (cytosol)
   Genes: WP_014697928.1 or WP_014697180.1 or BANAN_RS01275 or BANAN_RS05495

58. anteisoheptadecanoyl-phosphatidate cytidylyltransferase, EC 2.7.7.41
   CTP + H+ + 1,2-dianteisoheptadecanoyl-sn-glycerol 3-phosphate (14-methyl-hexadecanoyl, anteiso-C17) => CDP-1,2-dianteisoheptadecanoylglycerol (14-methyl-hexadecanoyl, anteiso-C17) + Diphosphate  (cytosol)
   Genes: BANAN_RS03870

59. anteisoheptadecanoyl-CDPdiacylglycerolsn-glycerol-3-phosphate 3-phosphatidyltransferase, EC 2.7.8.5
   CDP-1,2-dianteisoheptadecanoylglycerol (14-methyl-hexadecanoyl, anteiso-C17) + Glycerol 3-phosphate => CMP + H+ + Phosphatidylglycerophosphate (14-methyl-hexadecanoyl, anteiso-C17)  (cytosol)
   Genes: WP_041777028.1 or BANAN_RS03960 or BANAN_RS05545 or BANAN_RS04115 or WP_014697667.1

60. anteisoheptadecanoyl-Phosphatidylglycerophosphate phosphohydrolase, EC 3.1.3.27
   H2O + Phosphatidylglycerophosphate (14-methyl-hexadecanoyl, anteiso-C17) => Phosphatidylglycerol (14-methyl-hexadecanoyl, anteiso-C17) + phosphate  (cytosol)

61. anteisoheptadecanoyl-CDPdiacylglycerol-serine O-phosphatidyltransferase, EC 2.7.8.8
   CDP-1,2-dianteisoheptadecanoylglycerol (14-methyl-hexadecanoyl, anteiso-C17) + L-serine => CMP + H+ + Phosphatidylserine (14-methyl-hexadecanoyl, anteiso-C17)  (cytosol)

62. anteisoheptadecanoyl-phosphatidylserine decarboxylase, EC 4.1.1.65
   H+ + Phosphatidylserine (14-methyl-hexadecanoyl, anteiso-C17) => CO2 + Phosphatidylethanolamine (14-methyl-hexadecanoyl, anteiso-C17)  (cytosol)

63. anteisoheptadecanoyl-phosphatidic acid phosphatase, EC 3.1.3.4
   H2O + 1,2-dianteisoheptadecanoyl-sn-glycerol 3-phosphate (14-methyl-hexadecanoyl, anteiso-C17) => 1,2-Dianteisoheptadecanoyl-sn-glycerol + phosphate  (cytosol)

64. anteisoheptadecanoyl-UDP-glucosyltransferase (monoglucosyl)
   1,2-Dianteisoheptadecanoyl-sn-glycerol + UDPglucose <=> H+ + Monoglucosyl-1,2 dianteisoheptadecanoylglycerol + UDP  (cytosol)

65. anteisoheptadecanoyl-UDP-glucosyltransferase (diglucosyl)
   Monoglucosyl-1,2 dianteisoheptadecanoylglycerol + UDPglucose <=> Diglucosyl-1,2 dianteisoheptadecanoylglycerol + H+ + UDP  (cytosol)

66. anteisoheptadecanoyl-Diacylglycerol kinase, EC 2.7.1.107
   1,2-Dianteisoheptadecanoyl-sn-glycerol + ATP => ADP + H+ + 1,2-dianteisoheptadecanoyl-sn-glycerol 3-phosphate (14-methyl-hexadecanoyl, anteiso-C17)  (cytosol)
   Genes: WP_014697321.1 or WP_014697357.1

67. isoheptadecanoyl-glycerol-3-phosphate O-acyltransferase, EC 2.3.1.15
   Glycerol 3-phosphate + fa11coa, Iso-C17:0 CoA Isoheptadecanoyl-CoA => 1-isoheptadecanoyl-sn-glycerol 3-phosphate (15-methyl-hexadecanoyl, iso-C17) + CoA  (cytosol)

68. isoheptadecanoyl-1-acylglycerol-3-phosphate O-acyltransferase, EC 2.3.1.51
   1-isoheptadecanoyl-sn-glycerol 3-phosphate (15-methyl-hexadecanoyl, iso-C17) + fa11coa, Iso-C17:0 CoA Isoheptadecanoyl-CoA => CoA + 1,2-diisoheptadecanoyl-sn-glycerol 3-phosphate (15-methyl-hexadecanoyl, iso-C17)  (cytosol)
   Genes: BANAN_RS05495 or BANAN_RS01275 or WP_014697180.1 or WP_014697928.1

69. isoheptadecanoyl-phosphatidate cytidylyltransferase, EC 2.7.7.41
   CTP + H+ + 1,2-diisoheptadecanoyl-sn-glycerol 3-phosphate (15-methyl-hexadecanoyl, iso-C17) => CDP-1,2-diisoheptadecanoylglycerol (15-methyl-hexadecanoyl, iso-C17) + Diphosphate  (cytosol)
   Genes: BANAN_RS03870

70. isoheptadecanoyl-CDPdiacylglycerolsn-glycerol-3-phosphate 3-phosphatidyltransferase, EC 2.7.8.5
   CDP-1,2-diisoheptadecanoylglycerol (15-methyl-hexadecanoyl, iso-C17) + Glycerol 3-phosphate => CMP + H+ + Phosphatidylglycerophosphate (15-methyl-hexadecanoyl, iso-C17)  (cytosol)
   Genes: BANAN_RS04115 or WP_041777028.1 or BANAN_RS03960 or BANAN_RS05545 or WP_014697667.1

71. isoheptadecanoyl-Phosphatidylglycerophosphate phosphohydrolase, EC 3.1.3.27
   H2O + Phosphatidylglycerophosphate (15-methyl-hexadecanoyl, iso-C17) => Phosphatidylglycerol (15-methyl-hexadecanoyl, iso-C17) + phosphate  (cytosol)

72. isoheptadecanoyl-CDPdiacylglycerol-serine O-phosphatidyltransferase, EC 2.7.8.8
   CDP-1,2-diisoheptadecanoylglycerol (15-methyl-hexadecanoyl, iso-C17) + L-serine => CMP + H+ + Phosphatidylserine (15-methyl-hexadecanoyl, iso-C17)  (cytosol)

73. isoheptadecanoyl-phosphatidylserine decarboxylase, EC 4.1.1.65
   H+ + Phosphatidylserine (15-methyl-hexadecanoyl, iso-C17) => CO2 + Phosphatidylethanolamine (15-methyl-hexadecanoyl, iso-C17)  (cytosol)

74. isoheptadecanoyl-phosphatidic acid phosphatase, EC 3.1.3.4
   H2O + 1,2-diisoheptadecanoyl-sn-glycerol 3-phosphate (15-methyl-hexadecanoyl, iso-C17) => 1,2-Diisoheptadecanoyl-sn-glycerol + phosphate  (cytosol)

75. isoheptadecanoyl-Diacylglycerol kinase, EC 2.7.1.107
   1,2-Diisoheptadecanoyl-sn-glycerol + ATP => ADP + H+ + 1,2-diisoheptadecanoyl-sn-glycerol 3-phosphate (15-methyl-hexadecanoyl, iso-C17)  (cytosol)
   Genes: WP_014697321.1 or WP_014697357.1

76. glycerol-3-phosphate cytidylyltransferase, EC 2.7.7.39
   CTP + Glycerol 3-phosphate + H+ => CDPglycerol + Diphosphate  (cytosol)

77. Glycerol-3-Phosphate Dehydrogenase (NAD), EC 1.1.1.94
   Glycerol 3-phosphate + NAD+ <=> Dihydroxyacetone phosphate + H+ + NADH  (cytosol)
   Genes: BANAN_RS01280 or BANAN_RS01280

78. Acyl-CoA:glycerone-phosphate O-acyltransferase
   Acyl coenzyme A + Dihydroxyacetone phosphate <=> 1-acylglycerone 3-phosphate(2-) + CoA + H+  (cytosol)
   Genes: BANAN_RS07040 or WP_014698213.1

79. glycerol-3-phosphate dehydrogenase (NADP), EC 1.1.1.94
   Glycerol 3-phosphate + NADP+ => Dihydroxyacetone phosphate + H+ + NADPH  (cytosol)
   Genes: BANAN_RS01280 or BANAN_RS01280

80. glycerol-3-phosphate dehydrogenase (ubiquinone-8), EC 1.1.99.5
   Glycerol 3-phosphate + Ubiquinone-8 => Dihydroxyacetone phosphate + Ubiquinol-8  (cytosol)
   Genes: WP_014697181.1

81. glycerol 3 phosphate dehydrogenase FAD irreversible
   FAD + Glycerol 3-phosphate => Dihydroxyacetone phosphate + FADH2  (cytosol)
   Genes: WP_014697181.1

82. Glycerophosphodiester glycerophosphohydrolase
   Glycerophosphodiester + H2O <=> Glycerol 3-phosphate + H+ + alcohol  (cytosol)
   Genes: WP_014697137.1

83. anteisopentadecanoyl-Diacylglycerol kinase, EC 2.7.1.107
   1,2-Dianteisopentadecanoyl-sn-glycerol + ATP => ADP + H+ + 1,2-dianteisopentadecanoyl-sn-glycerol 3-phosphate (12-methyl-tetradecanoyl, anteiso-C15)  (cytosol)
   Genes: WP_014697357.1 or WP_014697321.1

84. isohexadecanoyl-Diacylglycerol kinase, EC 2.7.1.107
   1,2-Diisohexadecanoyl-sn-glycerol + ATP => ADP + H+ + 1,2-diisohexadecanoyl-sn-glycerol 3-phosphate (14-methyl-pentadecanoyl, iso-C16)  (cytosol)
   Genes: WP_014697357.1 or WP_014697321.1

85. isopentadecanoyl-Diacylglycerol kinase, EC 2.7.1.107
   1,2-Diisopentadecanoyl-sn-glycerol + ATP => ADP + H+ + 1,2-diisopentadecanoyl-sn-glycerol 3-phosphate (13-methyl-tetradecanoyl, iso-C15)  (cytosol)
   Genes: WP_014697321.1 or WP_014697357.1

86. isotetradecanoyl-Diacylglycerol kinase, EC 2.7.1.107
   1,2-Diisotetradecanoyl-sn-glycerol + ATP => ADP + H+ + 1,2-diisotetradecanoyl-sn-glycerol 3-phosphate (12-methyl-tridecanoyl, iso-C14)  (cytosol)
   Genes: WP_014697357.1 or WP_014697321.1

87. Lysolecithin 2,3-acylmutase
   2-Acyl-Sn-Glycero-3-Phosphocholine <=> lysophosphatidylcholine  (cytosol)
   Genes: BANAN_RS06535 or WP_014698118.1

88. Lysophospholipase L1 (2-acylglycerophosphotidate, n-C12:0), EC 3.1.1.5
   1-acyl-sn-glycerol 3-phosphate(2-) + H2O => laurate + Glycerol 3-phosphate + H+  (cytosol)
   Genes: WP_014697029.1 or BANAN_RS00465

89. Lysophospholipase L1 (2-acylglycerophosphotidate, n-C14:0), EC 3.1.1.5
   1-tetradecanoyl-sn-glycerol 3-phosphate + H2O => Glycerol 3-phosphate + H+ + tetradecanoate (n-C14:0)  (cytosol)
   Genes: WP_014697029.1 or BANAN_RS00465

90. Lysophospholipase L1 (2-acylglycerophosphotidate, n-C14:1), EC 3.1.1.5
   1-tetradec-7-enoyl-sn-glycerol 3-phosphate + H2O => Glycerol 3-phosphate + H+ + tetradecenoate (n-C14:1)  (cytosol)
   Genes: WP_014697029.1 or BANAN_RS00465

91. Lysophospholipase L1 (2-acylglycerophosphotidate, n-C16:0), EC 3.1.1.5
   1-hexadecanoyl-sn-glycerol 3-phosphate + H2O => Glycerol 3-phosphate + H+ + Hexadecanoate (n-C16:0)  (cytosol)
   Genes: WP_014697029.1 or BANAN_RS00465

92. Lysophospholipase L1 (2-acylglycerophosphotidate, n-C16:1), EC 3.1.1.5
   1-hexadec-9-enoyl-sn-glycerol 3-phosphate + H2O => Glycerol 3-phosphate + H+ + Hexadecenoate (n-C16:1)  (cytosol)
   Genes: WP_014697029.1 or BANAN_RS00465

93. Lysophospholipase L1 (2-acylglycerophosphotidate, n-C18:0), EC 3.1.1.5
   1-octadecanoyl-sn-glycerol 3-phosphate + H2O => Glycerol 3-phosphate + H+ + octadecanoate (n-C18:0)  (cytosol)
   Genes: WP_014697029.1 or BANAN_RS00465

94. Lysophospholipase L1 (2-acylglycerophosphotidate, n-C18:1), EC 3.1.1.5
   1-octadec-11-enoyl-sn-glycerol 3-phosphate + H2O => Glycerol 3-phosphate + H+ + octadecenoate (n-C18:1)  (cytosol)
   Genes: WP_014697029.1 or BANAN_RS00465

95. Lysophospholipase L1 (2-acylglycerophosphoethanolamine, n-C12:0), EC 3.1.1.5
   1-Acyl-sn-glycero-3-phosphoethanolamine (n-C12:0) + H2O => laurate + sn-Glycero-3-phosphoethanolamine + H+  (cytosol)
   Genes: WP_014697029.1 or BANAN_RS00465

96. Glycerophosphodiester phosphodiesterase (Glycerophosphoethanolamine), EC 3.1.4.46
   sn-Glycero-3-phosphoethanolamine + H2O => Ethanolamine + Glycerol 3-phosphate + H+  (cytosol)
   Genes: (WP_014696958.1 or BANAN_RS01030) or WP_014697137.1

97. Lysophospholipase L1 (2-acylglycerophosphoethanolamine, n-C14:0), EC 3.1.1.5
   1-Acyl-sn-glycero-3-phosphoethanolamine (n-C14:0) + H2O => sn-Glycero-3-phosphoethanolamine + H+ + tetradecanoate (n-C14:0)  (cytosol)
   Genes: WP_014697029.1 or BANAN_RS00465

98. Lysophospholipase L1 (2-acylglycerophosphoethanolamine, n-C14:1), EC 3.1.1.5
   1-Acyl-sn-glycero-3-phosphoethanolamine (n-C14:1) + H2O => sn-Glycero-3-phosphoethanolamine + H+ + tetradecenoate (n-C14:1)  (cytosol)
   Genes: WP_014697029.1 or BANAN_RS00465

99. Lysophospholipase L1 (2-acylglycerophosphoethanolamine, n-C16:0), EC 3.1.1.5
   1-Acyl-sn-glycero-3-phosphoethanolamine (n-C16:0) + H2O => sn-Glycero-3-phosphoethanolamine + H+ + Hexadecanoate (n-C16:0)  (cytosol)
   Genes: WP_014697029.1 or BANAN_RS00465

100. Lysophospholipase L1 (2-acylglycerophosphoethanolamine, n-C16:1), EC 3.1.1.5
   1-Acyl-sn-glycero-3-phosphoethanolamine (n-C16:1) + H2O => sn-Glycero-3-phosphoethanolamine + H+ + Hexadecenoate (n-C16:1)  (cytosol)
   Genes: WP_014697029.1 or BANAN_RS00465

101. Lysophospholipase L1 (2-acylglycerophosphoethanolamine, n-C18:0), EC 3.1.1.5
   1-Acyl-sn-glycero-3-phosphoethanolamine (n-C18:0) + H2O => sn-Glycero-3-phosphoethanolamine + H+ + octadecanoate (n-C18:0)  (cytosol)
   Genes: WP_014697029.1 or BANAN_RS00465

102. Lysophospholipase L1 (2-acylglycerophosphoethanolamine, n-C18:1), EC 3.1.1.5
   1-Acyl-sn-glycero-3-phosphoethanolamine (n-C18:1) + H2O => sn-Glycero-3-phosphoethanolamine + H+ + octadecenoate (n-C18:1)  (cytosol)
   Genes: WP_014697029.1 or BANAN_RS00465

103. Lysophospholipase L1 (2-acylglycerophosphoglycerol, n-C12:0), EC 3.1.1.5
   1-Acyl-sn-glycero-3-phosphoglycerol (n-C12:0) + H2O => laurate + Glycerophosphoglycerol + H+  (cytosol)
   Genes: WP_014697029.1 or BANAN_RS00465

104. Glycerophosphodiester phosphodiesterase (Glycerophosphoglycerol), EC 3.1.4.46
   Glycerophosphoglycerol + H2O => Glycerol 3-phosphate + Glycerol + H+  (cytosol)
   Genes: WP_014696958.1 or BANAN_RS01030

105. Lysophospholipase L1 (2-acylglycerophosphoglycerol, n-C14:0), EC 3.1.1.5
   1-Acyl-sn-glycero-3-phosphoglycerol (n-C14:0) + H2O => Glycerophosphoglycerol + H+ + tetradecanoate (n-C14:0)  (cytosol)
   Genes: WP_014697029.1 or BANAN_RS00465

106. Lysophospholipase L1 (2-acylglycerophosphoglycerol, n-C14:1), EC 3.1.1.5
   1-Acyl-sn-glycero-3-phosphoglycerol (n-C14:1) + H2O => Glycerophosphoglycerol + H+ + tetradecenoate (n-C14:1)  (cytosol)
   Genes: WP_014697029.1 or BANAN_RS00465

107. Lysophospholipase L1 (2-acylglycerophosphoglycerol, n-C16:0), EC 3.1.1.5
   1-Acyl-sn-glycero-3-phosphoglycerol (n-C16:0) + H2O => Glycerophosphoglycerol + H+ + Hexadecanoate (n-C16:0)  (cytosol)
   Genes: WP_014697029.1 or BANAN_RS00465

108. Lysophospholipase L1 (2-acylglycerophosphoglycerol, n-C16:1), EC 3.1.1.5
   1-Acyl-sn-glycero-3-phosphoglycerol (n-C16:1) + H2O => Glycerophosphoglycerol + H+ + Hexadecenoate (n-C16:1)  (cytosol)
   Genes: WP_014697029.1 or BANAN_RS00465

109. Lysophospholipase L1 (2-acylglycerophosphoglycerol, n-C18:0), EC 3.1.1.5
   1-Acyl-sn-glycero-3-phosphoglycerol (n-C18:0) + H2O => Glycerophosphoglycerol + H+ + octadecanoate (n-C18:0)  (cytosol)
   Genes: WP_014697029.1 or BANAN_RS00465

110. Lysophospholipase L1 (2-acylglycerophosphoglycerol, n-C18:1), EC 3.1.1.5
   1-Acyl-sn-glycero-3-phosphoglycerol (n-C18:1) + H2O => Glycerophosphoglycerol + H+ + octadecenoate (n-C18:1)  (cytosol)
   Genes: WP_014697029.1 or BANAN_RS00465

111. Lysophospholipase L2 (2-acylglycerophosphotidate, n-C12:0), EC 3.1.1.5
   2-dodecanoyl-sn-glycerol 3-phosphate + H2O => laurate + Glycerol 3-phosphate + 2 H+  (cytosol)
   Genes: WP_014697029.1 or BANAN_RS00465

112. Lysophospholipase L2 (2-acylglycerophosphotidate, n-C14:0), EC 3.1.1.5
   2-tetradecanoyl-sn-glycerol 3-phosphate + H2O => Glycerol 3-phosphate + 2 H+ + tetradecanoate (n-C14:0)  (cytosol)
   Genes: WP_014697029.1 or BANAN_RS00465

113. Lysophospholipase L2 (2-acylglycerophosphotidate, n-C14:1), EC 3.1.1.5
   2-tetradec-7-enoyl-sn-glycerol 3-phosphate + H2O => Glycerol 3-phosphate + 2 H+ + tetradecenoate (n-C14:1)  (cytosol)
   Genes: WP_014697029.1 or BANAN_RS00465

114. Lysophospholipase L2 (2-acylglycerophosphotidate, n-C16:0), EC 3.1.1.5
   2-hexadecanoyl-sn-glycerol 3-phosphate + H2O => Glycerol 3-phosphate + 2 H+ + Hexadecanoate (n-C16:0)  (cytosol)
   Genes: WP_014697029.1 or BANAN_RS00465

115. Lysophospholipase L2 (2-acylglycerophosphotidate, n-C16:1), EC 3.1.1.5
   2-hexadec-9-enoyl-sn-glycerol 3-phosphate + H2O => Glycerol 3-phosphate + 2 H+ + Hexadecenoate (n-C16:1)  (cytosol)
   Genes: WP_014697029.1 or BANAN_RS00465

116. Lysophospholipase L2 (2-acylglycerophosphotidate, n-C18:0), EC 3.1.1.5
   2-octadecanoyl-sn-glycerol 3-phosphate + H2O => Glycerol 3-phosphate + 2 H+ + octadecanoate (n-C18:0)  (cytosol)
   Genes: WP_014697029.1 or BANAN_RS00465

117. Lysophospholipase L2 (2-acylglycerophosphotidate, n-C18:1), EC 3.1.1.5
   2-octadec-11-enoyl-sn-glycerol 3-phosphate + H2O => Glycerol 3-phosphate + 2 H+ + octadecenoate (n-C18:1)  (cytosol)
   Genes: WP_014697029.1 or BANAN_RS00465

118. Lysophospholipase L2 (2-acylglycerophosphoethanolamine, n-C12:0), EC 3.1.1.5
   2-Acyl-sn-glycero-3-phosphoethanolamine (n-C12:0) + H2O => laurate + sn-Glycero-3-phosphoethanolamine + H+  (cytosol)
   Genes: WP_014697029.1 or BANAN_RS00465

119. Lysophospholipase L2 (2-acylglycerophosphoethanolamine, n-C14:0), EC 3.1.1.5
   2-Acyl-sn-glycero-3-phosphoethanolamine (n-C14:0) + H2O => sn-Glycero-3-phosphoethanolamine + H+ + tetradecanoate (n-C14:0)  (cytosol)
   Genes: WP_014697029.1 or BANAN_RS00465

120. Lysophospholipase L2 (2-acylglycerophosphoethanolamine, n-C14:1), EC 3.1.1.5
   2-Acyl-sn-glycero-3-phosphoethanolamine (n-C14:1) + H2O => sn-Glycero-3-phosphoethanolamine + H+ + tetradecenoate (n-C14:1)  (cytosol)
   Genes: WP_014697029.1 or BANAN_RS00465

121. Lysophospholipase L2 (2-acylglycerophosphoethanolamine, n-C16:0), EC 3.1.1.5
   2-Acyl-sn-glycero-3-phosphoethanolamine (n-C16:0) + H2O => sn-Glycero-3-phosphoethanolamine + H+ + Hexadecanoate (n-C16:0)  (cytosol)
   Genes: WP_014697029.1 or BANAN_RS00465

122. Lysophospholipase L2 (2-acylglycerophosphoethanolamine, n-C16:1), EC 3.1.1.5
   2-Acyl-sn-glycero-3-phosphoethanolamine (n-C16:1) + H2O => sn-Glycero-3-phosphoethanolamine + H+ + Hexadecenoate (n-C16:1)  (cytosol)
   Genes: WP_014697029.1 or BANAN_RS00465

123. Lysophospholipase L2 (2-acylglycerophosphoethanolamine, n-C18:0), EC 3.1.1.5
   2-Acyl-sn-glycero-3-phosphoethanolamine (n-C18:0) + H2O => sn-Glycero-3-phosphoethanolamine + H+ + octadecanoate (n-C18:0)  (cytosol)
   Genes: WP_014697029.1 or BANAN_RS00465

124. Lysophospholipase L2 (2-acylglycerophosphoethanolamine, n-C18:1), EC 3.1.1.5
   2-Acyl-sn-glycero-3-phosphoethanolamine (n-C18:1) + H2O => sn-Glycero-3-phosphoethanolamine + H+ + octadecenoate (n-C18:1)  (cytosol)
   Genes: WP_014697029.1 or BANAN_RS00465

125. Lysophospholipase L2 (2-acylglycerophosphoglycerol, n-C12:0), EC 3.1.1.5
   2-Acyl-sn-glycero-3-phosphoglycerol (n-C12:0) + H2O => laurate + Glycerophosphoglycerol + H+  (cytosol)
   Genes: WP_014697029.1 or BANAN_RS00465

126. Lysophospholipase L2 (2-acylglycerophosphoglycerol, n-C14:0), EC 3.1.1.5
   2-Acyl-sn-glycero-3-phosphoglycerol (n-C14:0) + H2O => Glycerophosphoglycerol + H+ + tetradecanoate (n-C14:0)  (cytosol)
   Genes: WP_014697029.1 or BANAN_RS00465

127. Lysophospholipase L2 (2-acylglycerophosphoglycerol, n-C14:1), EC 3.1.1.5
   2-Acyl-sn-glycero-3-phosphoglycerol (n-C14:1) + H2O => Glycerophosphoglycerol + H+ + tetradecenoate (n-C14:1)  (cytosol)
   Genes: WP_014697029.1 or BANAN_RS00465

128. Lysophospholipase L2 (2-acylglycerophosphoglycerol, n-C16:0), EC 3.1.1.5
   2-Acyl-sn-glycero-3-phosphoglycerol (n-C16:0) + H2O => Glycerophosphoglycerol + H+ + Hexadecanoate (n-C16:0)  (cytosol)
   Genes: WP_014697029.1 or BANAN_RS00465

129. Lysophospholipase L2 (2-acylglycerophosphoglycerol, n-C16:1), EC 3.1.1.5
   2-Acyl-sn-glycero-3-phosphoglycerol (n-C16:1) + H2O => Glycerophosphoglycerol + H+ + Hexadecenoate (n-C16:1)  (cytosol)
   Genes: WP_014697029.1 or BANAN_RS00465

130. Lysophospholipase L2 (2-acylglycerophosphoglycerol, n-C18:0), EC 3.1.1.5
   2-Acyl-sn-glycero-3-phosphoglycerol (n-C18:0) + H2O => Glycerophosphoglycerol + H+ + octadecanoate (n-C18:0)  (cytosol)
   Genes: WP_014697029.1 or BANAN_RS00465

131. Lysophospholipase L2 (2-acylglycerophosphoglycerol, n-C18:1), EC 3.1.1.5
   2-Acyl-sn-glycero-3-phosphoglycerol (n-C18:1) + H2O => Glycerophosphoglycerol + H+ + octadecenoate (n-C18:1)  (cytosol)
   Genes: WP_014697029.1 or BANAN_RS00465

132. CTP:N-methylethanolamine-phosphate cytidylyltransferase
   N-methylethanolaminium phosphate(1-) + CTP + H+ <=> CDP-N-methylethanolamine + Diphosphate  (cytosol)
   Genes: BANAN_RS01720 or WP_014697254.1

133. Phosphoethanolamine Cytidyltransferase, EC 2.7.7.14
   CTP + O-phosphonatoethanaminium(1-) + H+ => CDP-ethanolamine(1-) + Diphosphate  (cytosol)
   Genes: BANAN_RS03690

134. Alkyl Acylglycerol Phosphoethanolamine Transferase
   1-alkyl 2-acylglycerol + CDP-ethanolamine(1-) + H+ => 1-alkyl 2-acylglycerol 3-phosphoethanolamine + CMP + H2O  (cytosol)
   Genes: BANAN_RS05905 or WP_014698004.1

Subsystem: Glycerophospholipid metabolism